One subsystem of Path2Models BMID000000142370, a genome-scale metabolic model of Candidatus Portiera aleyrodidarum BT-B-HRs: 2 reactions and 1 gene.
The model assigns no subsystems; reactions are grouped by the KEGG pathway of their KEGG reaction, so a group may be only a fragment of its pathway. Arrows are two-way because the pipeline did not curate directions.

reaction | equation | compartment | EC | gene rule | PMID
ATP:alpha-D-glucose 6-phosphotransferase | H(+) + alpha-D-glucose 6-phosphate(2-) + ADP <-> ATP + alpha-D-glucose | intracellular | 2.7.1.1, 2.7.1.2 | C530_205 | -
Polyphosphate:D-glucose 6-phosphotransferase | an oligophosphate + alpha-D-glucose <-> an oligophosphate + alpha-D-glucose 6-phosphate(2-) | intracellular | 2.7.1.63 | C530_205 | -

Subsystem: Amino sugar and nucleotide sugar metabolism